One subsystem of AGORA2 Escherichia coli KTE86, a genome-scale metabolic model of Escherichia coli KTE86, version 2.01: 4 reactions and 7 genes.

1. 4 hydroxybenzoate carboxy lyase phenol forming
   4-hydroxybenzoate + H+ <=> CO2 + Phenol  (cytosol)
   Genes: A1W5_RS16355 or WP_000934942.1
   MetaNetX MNXR7063

2. 4-Nitrophenyl phosphate phosphohydrolase, EC 3.1.3.1, 3.1.3.2, 3.1.3.41
   4-nitrophenyl phosphate(2-) + H2O => H+ + phosphate + 4-Hydroxynitrobenzene, p-Nitrophenol  (cytosol)
   Genes: (A1W5_RS20665 or WP_001295821.1) or WP_000114251.1
   MetaNetX MNXR6332

3. ATP:anthranilate N-adenylyltransferase
   anthranilate + ATP <=> N-Adenylylanthranilate + Diphosphate  (cytosol)
   Genes: A1W5_RS21860

4. Acylamide aminohydrolase, EC 3.5.1.4
   Benzamide + H2O => benzoate + Ammonium  (cytosol)
   Genes: A1W5_RS21470
   MetaNetX MNXR93869

Genes: A1W5_RS16355, WP_000934942.1, A1W5_RS20665, WP_001295821.1, WP_000114251.1, A1W5_RS21860, A1W5_RS21470

Subsystem: Aminobenzoate degradation